One subsystem of v4.1.2 (JBiaggi/GECKO), a genome-scale metabolic model of Yarrowia lipolytica: 71 reactions and 19 genes.

reaction | equation | compartment | EC | gene rule | PMID
adenosylmethionine decarboxylase | 7.59804 prot_Q6C579 + H+ + S-adenosyl-L-methionine → CO2 + S-adenosylmethioninamine | cytoplasm | 4.1.1.50 | YALI0E20361g | 3087344
spermidine synthase | 0.566629 prot_Q6C706 + putrescine + S-adenosylmethioninamine → 5'-S-methyl-5'-thioadenosine + H+ + spermidine | cytoplasm | 2.5.1.16 | YALI0E04763g | -
spermine synthase | 0.60277 prot_Q6C706 + S-adenosylmethioninamine + spermidine → 5'-S-methyl-5'-thioadenosine + H+ + spermine | cytoplasm | 2.5.1.22 | YALI0E04763g | -
poylamine oxidase | 0.337806 prot_Q6CDJ6 + H2O + oxygen + spermine → 3-aminopropanal + hydrogen peroxide + spermidine | cytoplasm | 1.5.3.17 | YALI0B23430g | 12670477
spermine synthase | 0.402019 prot_Q6C3P7 + S-adenosylmethioninamine + spermidine → 5'-S-methyl-5'-thioadenosine + H+ + spermine | cytoplasm | 2.5.1.22 | YALI0E33143g | -
spermidine synthase | 0.402019 prot_Q6C3P7 + putrescine + S-adenosylmethioninamine → 5'-S-methyl-5'-thioadenosine + H+ + spermidine | cytoplasm | 2.5.1.16 | YALI0E33143g | -
aldehyde dehydrogenase (acetylaldehyde, NAD) | 0.0616875 prot_Q6CD79 [cytoplasm] + acetaldehyde [mitochondrion] + H2O [mitochondrion] + NAD [mitochondrion] → acetate [mitochondrion] + 2 H+ [mitochondrion] + NADH [mitochondrion] | several | 1.2.1.5 | YALI0C03025g | 15256563
aldehyde dehydrogenase (acetylaldehyde, NAD) | 0.0615799 prot_Q6C9V7 [cytoplasm] + acetaldehyde [mitochondrion] + H2O [mitochondrion] + NAD [mitochondrion] → acetate [mitochondrion] + 2 H+ [mitochondrion] + NADH [mitochondrion] | several | 1.2.1.5 | YALI0D07942g | 15256563
aldehyde dehydrogenase (acetylaldehyde, NAD) | 0.0654201 prot_Q6C7J6 [cytoplasm] + acetaldehyde [mitochondrion] + H2O [mitochondrion] + NAD [mitochondrion] → acetate [mitochondrion] + 2 H+ [mitochondrion] + NADH [mitochondrion] | several | 1.2.1.5 | YALI0E00264g | 15256563
aldehyde dehydrogenase (acetylaldehyde, NAD) | 0.0649028 prot_Q6C2W9 [cytoplasm] + acetaldehyde [mitochondrion] + H2O [mitochondrion] + NAD [mitochondrion] → acetate [mitochondrion] + 2 H+ [mitochondrion] + NADH [mitochondrion] | several | 1.2.1.5 | YALI0F04444g | 15256563
aldehyde dehydrogenase (acetylaldehyde, NADP) | 0.0616875 prot_Q6CD79 [cytoplasm] + acetaldehyde [mitochondrion] + H2O [mitochondrion] + NADP(+) [mitochondrion] → acetate [mitochondrion] + 2 H+ [mitochondrion] + NADPH [mitochondrion] | several | 1.2.1.5 | YALI0C03025g | 15256563
aldehyde dehydrogenase (acetylaldehyde, NADP) | 0.0615799 prot_Q6C9V7 [cytoplasm] + acetaldehyde [mitochondrion] + H2O [mitochondrion] + NADP(+) [mitochondrion] → acetate [mitochondrion] + 2 H+ [mitochondrion] + NADPH [mitochondrion] | several | 1.2.1.5 | YALI0D07942g | 15256563
aldehyde dehydrogenase (acetylaldehyde, NADP) | 0.0654201 prot_Q6C7J6 [cytoplasm] + acetaldehyde [mitochondrion] + H2O [mitochondrion] + NADP(+) [mitochondrion] → acetate [mitochondrion] + 2 H+ [mitochondrion] + NADPH [mitochondrion] | several | 1.2.1.5 | YALI0E00264g | 15256563
aldehyde dehydrogenase (acetylaldehyde, NADP) | 0.0649028 prot_Q6C2W9 [cytoplasm] + acetaldehyde [mitochondrion] + H2O [mitochondrion] + NADP(+) [mitochondrion] → acetate [mitochondrion] + 2 H+ [mitochondrion] + NADPH [mitochondrion] | several | 1.2.1.5 | YALI0F04444g | 15256563
aldehyde dehydrogenase (indole-3-acetaldehyde, NAD) | 0.751805 prot_Q6CD79 [cytoplasm] + H2O [mitochondrion] + indol-3-ylacetaldehyde [mitochondrion] + NAD [mitochondrion] → 2 H+ [mitochondrion] + indole-3-acetate [mitochondrion] + NADH [mitochondrion] | several | 1.2.1.5 | YALI0C03025g | -
aldehyde dehydrogenase (indole-3-acetaldehyde, NAD) | 2.02604 prot_Q6C9V7 [cytoplasm] + H2O [mitochondrion] + indol-3-ylacetaldehyde [mitochondrion] + NAD [mitochondrion] → 2 H+ [mitochondrion] + indole-3-acetate [mitochondrion] + NADH [mitochondrion] | several | 1.2.1.5 | YALI0D07942g | -
aldehyde dehydrogenase (indole-3-acetaldehyde, NAD) | 4.28236 prot_Q6C7J6 [cytoplasm] + H2O [mitochondrion] + indol-3-ylacetaldehyde [mitochondrion] + NAD [mitochondrion] → 2 H+ [mitochondrion] + indole-3-acetate [mitochondrion] + NADH [mitochondrion] | several | 1.2.1.5 | YALI0E00264g | -
aldehyde dehydrogenase (indole-3-acetaldehyde, NAD) | 1.52999 prot_Q6C2W9 [cytoplasm] + H2O [mitochondrion] + indol-3-ylacetaldehyde [mitochondrion] + NAD [mitochondrion] → 2 H+ [mitochondrion] + indole-3-acetate [mitochondrion] + NADH [mitochondrion] | several | 1.2.1.5 | YALI0F04444g | -
aldehyde dehydrogenase (indole-3-acetaldehyde, NADP) | 0.751805 prot_Q6CD79 [cytoplasm] + H2O [mitochondrion] + indol-3-ylacetaldehyde [mitochondrion] + NADP(+) [mitochondrion] → 2 H+ [mitochondrion] + indole-3-acetate [mitochondrion] + NADPH [mitochondrion] | several | 1.2.1.5 | YALI0C03025g | 9675847
aldehyde dehydrogenase (indole-3-acetaldehyde, NADP) | 2.02604 prot_Q6C9V7 [cytoplasm] + H2O [mitochondrion] + indol-3-ylacetaldehyde [mitochondrion] + NADP(+) [mitochondrion] → 2 H+ [mitochondrion] + indole-3-acetate [mitochondrion] + NADPH [mitochondrion] | several | 1.2.1.5 | YALI0D07942g | 9675847
aldehyde dehydrogenase (indole-3-acetaldehyde, NADP) | 4.28236 prot_Q6C7J6 [cytoplasm] + H2O [mitochondrion] + indol-3-ylacetaldehyde [mitochondrion] + NADP(+) [mitochondrion] → 2 H+ [mitochondrion] + indole-3-acetate [mitochondrion] + NADPH [mitochondrion] | several | 1.2.1.5 | YALI0E00264g | 9675847
aldehyde dehydrogenase (indole-3-acetaldehyde, NADP) | 1.52999 prot_Q6C2W9 [cytoplasm] + H2O [mitochondrion] + indol-3-ylacetaldehyde [mitochondrion] + NADP(+) [mitochondrion] → 2 H+ [mitochondrion] + indole-3-acetate [mitochondrion] + NADPH [mitochondrion] | several | 1.2.1.5 | YALI0F04444g | 9675847
Aminobutyraldehyde dehydrogenase | 0.471204 prot_Q6CD79 [cytoplasm] + 4-aminobutanal [mitochondrion] + H2O [mitochondrion] + NAD [mitochondrion] → gamma-aminobutyrate [mitochondrion] + 2 H+ [mitochondrion] + NADH [mitochondrion] | several | 1.2.1.5 | YALI0C03025g | -
Aminobutyraldehyde dehydrogenase | 1.49805 prot_Q6C9V7 [cytoplasm] + 4-aminobutanal [mitochondrion] + H2O [mitochondrion] + NAD [mitochondrion] → gamma-aminobutyrate [mitochondrion] + 2 H+ [mitochondrion] + NADH [mitochondrion] | several | 1.2.1.5 | YALI0D07942g | -
Aminobutyraldehyde dehydrogenase | 4.99168 prot_Q6C7J6 [cytoplasm] + 4-aminobutanal [mitochondrion] + H2O [mitochondrion] + NAD [mitochondrion] → gamma-aminobutyrate [mitochondrion] + 2 H+ [mitochondrion] + NADH [mitochondrion] | several | 1.2.1.5 | YALI0E00264g | -
Aminobutyraldehyde dehydrogenase | 1.03007 prot_Q6C2W9 [cytoplasm] + 4-aminobutanal [mitochondrion] + H2O [mitochondrion] + NAD [mitochondrion] → gamma-aminobutyrate [mitochondrion] + 2 H+ [mitochondrion] + NADH [mitochondrion] | several | 1.2.1.5 | YALI0F04444g | -
arginase | 0.895448 prot_Q6C6P6 + H2O + L-arginine → ornithine + urea | cytoplasm | 3.5.3.1 | YALI0E07535g | -
ornithine decarboxylase | 0.852324 prot_F2Z6G2 + H+ + ornithine → CO2 + putrescine | cytoplasm | 4.1.1.17 | YALI0B11330g | -
ornithine transaminase | 4.18063 prot_Q6CD21 + 2-oxoglutarate + ornithine → L-glutamate + L-glutamic 5-semialdehyde | cytoplasm | 2.6.1.13 | YALI0C04433g | -
aspartate transaminase (reversible) | 0.0197297 prot_Q6CFZ7 + L-glutamate + oxaloacetate → 2-oxoglutarate + L-aspartate | cytoplasm | 2.6.1.1 | YALI0B02178g | 1859361
aspartate transaminase | 0.0249413 prot_Q6CFZ7 + 2-oxoglutarate + L-aspartate → L-glutamate + oxaloacetate | cytoplasm | 2.6.1.1 | YALI0B02178g | 1859361
aspartate transaminase (reversible) | 0.0195763 prot_Q6BZZ9 + L-glutamate + oxaloacetate → 2-oxoglutarate + L-aspartate | cytoplasm | 2.6.1.1 | YALI0F29337g | 1859361
aspartate transaminase | 0.0247474 prot_Q6BZZ9 + 2-oxoglutarate + L-aspartate → L-glutamate + oxaloacetate | cytoplasm | 2.6.1.1 | YALI0F29337g | 1859361
glutamate 5-kinase | 5.76256 prot_Q6CGH7 + ATP + L-glutamate → ADP + L-gamma-glutamyl phosphate | cytoplasm | 2.7.2.11 | YALI0A19206g | -
glutamate-5-semialdehyde dehydrogenase | 0.462721 prot_Q6C421 + H+ + L-gamma-glutamyl phosphate + NADPH → L-glutamic 5-semialdehyde + NADP(+) + phosphate | cytoplasm | 1.2.1.41 | YALI0E30481g | -
L-Glutamate 5-semialdehyde:NAD+ oxidoreductase | 0.546162 prot_Q6CF74 + H2O + L-glutamic 5-semialdehyde + NAD → H+ + L-glutamate + NADH | cytoplasm | 1.5.1.12 | YALI0B09647g | -
L-Glutamate 5-semialdehyde:NAD+ oxidoreductase (reversible) | 0.825923 prot_Q6CF74 + H+ + L-glutamate + NADH → H2O + L-glutamic 5-semialdehyde + NAD | cytoplasm | 1.5.1.12 | YALI0B09647g | -
aldehyde dehydrogenase (acetaldehyde, NADP) | 0.0616875 prot_Q6CD79 + acetaldehyde + H2O + NADP(+) → acetate + 2 H+ + NADPH | cytoplasm | 1.2.1.4 | YALI0C03025g | 15256563
aldehyde dehydrogenase (acetaldehyde, NADP) | 0.0615799 prot_Q6C9V7 + acetaldehyde + H2O + NADP(+) → acetate + 2 H+ + NADPH | cytoplasm | 1.2.1.4 | YALI0D07942g | 15256563
aldehyde dehydrogenase (acetaldehyde, NADP) | 0.0654201 prot_Q6C7J6 + acetaldehyde + H2O + NADP(+) → acetate + 2 H+ + NADPH | cytoplasm | 1.2.1.4 | YALI0E00264g | 15256563
aldehyde dehydrogenase (acetaldehyde, NADP) | 0.0649028 prot_Q6C2W9 + acetaldehyde + H2O + NADP(+) → acetate + 2 H+ + NADPH | cytoplasm | 1.2.1.4 | YALI0F04444g | 15256563
aldehyde dehydrogenase (indole-3-acetaldehyde, NADP) | 0.751805 prot_Q6CD79 + H2O + indol-3-ylacetaldehyde + NADP(+) → 2 H+ + indole-3-acetate + NADPH | cytoplasm | 1.2.1.4 | YALI0C03025g | -
aldehyde dehydrogenase (indole-3-acetaldehyde, NADP) | 2.02604 prot_Q6C9V7 + H2O + indol-3-ylacetaldehyde + NADP(+) → 2 H+ + indole-3-acetate + NADPH | cytoplasm | 1.2.1.4 | YALI0D07942g | -
aldehyde dehydrogenase (indole-3-acetaldehyde, NADP) | 4.28236 prot_Q6C7J6 + H2O + indol-3-ylacetaldehyde + NADP(+) → 2 H+ + indole-3-acetate + NADPH | cytoplasm | 1.2.1.4 | YALI0E00264g | -
aldehyde dehydrogenase (indole-3-acetaldehyde, NADP) | 1.52999 prot_Q6C2W9 + H2O + indol-3-ylacetaldehyde + NADP(+) → 2 H+ + indole-3-acetate + NADPH | cytoplasm | 1.2.1.4 | YALI0F04444g | -
L-erythro-4-hydroxyglutamate:2-oxoglutarate aminotransferase | 0.0410524 prot_Q6CFZ7 + 2-oxoglutarate + erythro-4-hydroxy-L-glutamic acid → 4-hydroxy-2-oxoglutarate + L-glutamate | cytoplasm | 2.6.1.1 | YALI0B02178g | -
L-erythro-4-hydroxyglutamate:2-oxoglutarate aminotransferase | 0.0407333 prot_Q6BZZ9 + 2-oxoglutarate + erythro-4-hydroxy-L-glutamic acid → 4-hydroxy-2-oxoglutarate + L-glutamate | cytoplasm | 2.6.1.1 | YALI0F29337g | -
cytosine deaminase | 0.0264722 prot_Q6C0Q9 + cytosine + H+ + H2O → ammonium + uracil | cytoplasm | 3.5.4.1 | YALI0F22517g | -
L-hydroxyproline reductase (NADP) | 0.00216493 prot_Q6CEN0 + 1-pyrroline-3-hydroxy-5-carboxylic acid + 2 H+ + NADPH → L-proline + NADP(+) | cytoplasm | 1.5.1.2 | YALI0B14399g | -
poylamine oxidase | N(1)-acetylspermine + 0.592595 prot_Q6CDJ6 + H2O + oxygen → N(1)-acetylspermidine + 3-aminopropanal + hydrogen peroxide | cytoplasm | 1.5.3.17 | YALI0B23430g | 12670477
polyamine oxidase | N(1)-acetylspermidine + 0.659279 prot_Q6CDJ6 + H2O + oxygen → N-acetylputrescine + 3-aminopropanal + hydrogen peroxide | cytoplasm | 1.5.3.17 | YALI0B23430g | 12670477
proline oxidase (NAD) | 0.452728 prot_Q6CF75 [cytoplasm] + FAD [mitochondrion] + L-proline [mitochondrion] → 1-pyrroline-5-carboxylate [mitochondrion] + FADH2 [mitochondrion] | several | 1.5.5.2 | YALI0B09625g | -
1-pyrroline-5-carboxylate dehydrogenase | 0.87649 prot_Q6CF74 [cytoplasm] + 1-pyrroline-5-carboxylate [mitochondrion] + 2 H2O [mitochondrion] + NAD [mitochondrion] → H+ [mitochondrion] + L-glutamate [mitochondrion] + NADH [mitochondrion] | several | 1.2.1.88 | YALI0B09647g | 387737
1-pyrroline-5-carboxylate dehydrogenase (reversible) | 0.825923 prot_Q6CF74 [cytoplasm] + H+ [mitochondrion] + L-glutamate [mitochondrion] + NADH [mitochondrion] → 1-pyrroline-5-carboxylate [mitochondrion] + 2 H2O [mitochondrion] + NAD [mitochondrion] | several | 1.2.1.88 | YALI0B09647g | 387737
aspartate transaminase | 0.0197297 prot_Q6CFZ7 [cytoplasm] + L-glutamate [mitochondrion] + oxaloacetate [mitochondrion] → 2-oxoglutarate [mitochondrion] + L-aspartate [mitochondrion] | several | 2.6.1.1 | YALI0B02178g | 1482685
L-erythro-4-hydroxyglutamate:2-oxoglutarate aminotransferase | 0.0410524 prot_Q6CFZ7 [cytoplasm] + 2-oxoglutarate [mitochondrion] + erythro-4-hydroxy-L-glutamic acid [mitochondrion] → 4-hydroxy-2-oxoglutarate [mitochondrion] + L-glutamate [mitochondrion] | several | 2.6.1.1 | YALI0B02178g | -
aspartate transaminase | 0.0195763 prot_Q6BZZ9 [cytoplasm] + L-glutamate [mitochondrion] + oxaloacetate [mitochondrion] → 2-oxoglutarate [mitochondrion] + L-aspartate [mitochondrion] | several | 2.6.1.1 | YALI0F29337g | 1482685
L-erythro-4-hydroxyglutamate:2-oxoglutarate aminotransferase | 0.0407333 prot_Q6BZZ9 [cytoplasm] + 2-oxoglutarate [mitochondrion] + erythro-4-hydroxy-L-glutamic acid [mitochondrion] → 4-hydroxy-2-oxoglutarate [mitochondrion] + L-glutamate [mitochondrion] | several | 2.6.1.1 | YALI0F29337g | -
pyrroline-5-carboxylate reductase | 0.00216493 prot_Q6CEN0 + 1-pyrroline-5-carboxylate + 2 H+ + NADPH → L-proline + NADP(+) | cytoplasm | 1.5.1.2 | YALI0B14399g | -
aspartate transaminase | 0.0249413 prot_Q6CFZ7 [cytoplasm] + 2-oxoglutarate [peroxisome] + L-aspartate [peroxisome] → L-glutamate [peroxisome] + oxaloacetate [peroxisome] | several | 2.6.1.1 | YALI0B02178g | 9288922
aspartate transaminase (reversible) | 0.0197297 prot_Q6CFZ7 [cytoplasm] + L-glutamate [peroxisome] + oxaloacetate [peroxisome] → 2-oxoglutarate [peroxisome] + L-aspartate [peroxisome] | several | 2.6.1.1 | YALI0B02178g | 9288922
aspartate transaminase | 0.0247474 prot_Q6BZZ9 [cytoplasm] + 2-oxoglutarate [peroxisome] + L-aspartate [peroxisome] → L-glutamate [peroxisome] + oxaloacetate [peroxisome] | several | 2.6.1.1 | YALI0F29337g | 9288922
aspartate transaminase (reversible) | 0.0195763 prot_Q6BZZ9 [cytoplasm] + L-glutamate [peroxisome] + oxaloacetate [peroxisome] → 2-oxoglutarate [peroxisome] + L-aspartate [peroxisome] | several | 2.6.1.1 | YALI0F29337g | 9288922
L-erythro-4-hydroxyglutamate:2-oxoglutarate aminotransferase | 0.0410524 prot_Q6CFZ7 [cytoplasm] + 2-oxoglutarate [peroxisome] + erythro-4-hydroxy-L-glutamic acid [peroxisome] → 4-hydroxy-2-oxoglutarate [peroxisome] + L-glutamate [peroxisome] | several | 2.6.1.1 | YALI0B02178g | -
tyrosine transaminase | 0.0197297 prot_Q6CFZ7 [cytoplasm] + 3-(4-hydroxyphenyl)pyruvate [peroxisome] + L-glutamate [peroxisome] → 2-oxoglutarate [peroxisome] + L-tyrosine [peroxisome] | several | 2.6.1.1 | YALI0B02178g | -
L-erythro-4-hydroxyglutamate:2-oxoglutarate aminotransferase | 0.0407333 prot_Q6BZZ9 [cytoplasm] + 2-oxoglutarate [peroxisome] + erythro-4-hydroxy-L-glutamic acid [peroxisome] → 4-hydroxy-2-oxoglutarate [peroxisome] + L-glutamate [peroxisome] | several | 2.6.1.1 | YALI0F29337g | -
tyrosine transaminase | 0.0195763 prot_Q6BZZ9 [cytoplasm] + 3-(4-hydroxyphenyl)pyruvate [peroxisome] + L-glutamate [peroxisome] → 2-oxoglutarate [peroxisome] + L-tyrosine [peroxisome] | several | 2.6.1.1 | YALI0F29337g | -
L-1-pyrroline-3-hydroxy-5-carboxylate dehydrogenase | 1.55819 prot_Q6CF74 [cytoplasm] + 1-pyrroline-3-hydroxy-5-carboxylic acid [mitochondrion] + 2 H2O [mitochondrion] + NAD [mitochondrion] → erythro-4-hydroxy-L-glutamic acid [mitochondrion] + H+ [mitochondrion] + NADH [mitochondrion] | several | 1.2.1.88 | YALI0B09647g | -
L-1-pyrroline-3-hydroxy-5-carboxylate dehydrogenase (reversible) | 0.750915 prot_Q6CF74 [cytoplasm] + erythro-4-hydroxy-L-glutamic acid [mitochondrion] + H+ [mitochondrion] + NADH [mitochondrion] → 1-pyrroline-3-hydroxy-5-carboxylic acid [mitochondrion] + 2 H2O [mitochondrion] + NAD [mitochondrion] | several | 1.2.1.88 | YALI0B09647g | -
L-4-hydroxyglutamate semialdehyde dehydrogenase (reversible) | 0.750915 prot_Q6CF74 [cytoplasm] + erythro-4-hydroxy-L-glutamic acid [mitochondrion] + 2 H+ [mitochondrion] + NADH [mitochondrion] → H2O [mitochondrion] + L-4-hydroxyglutamic semialdehyde [mitochondrion] + NAD [mitochondrion] | several | 1.2.1.88 | YALI0B09647g | -
L-4-hydroxyglutamate semialdehyde dehydrogenase | 1.20448 prot_Q6CF74 [cytoplasm] + H2O [mitochondrion] + L-4-hydroxyglutamic semialdehyde [mitochondrion] + NAD [mitochondrion] → erythro-4-hydroxy-L-glutamic acid [mitochondrion] + 2 H+ [mitochondrion] + NADH [mitochondrion] | several | 1.2.1.88 | YALI0B09647g | -

Subsystem: Arginine and proline metabolism